One subsystem of Gut microbiome atlas model msp_0305, a genome-scale metabolic model of Roseburia sp. CAG:303 (metagenomic species pangenome msp_0305): 7 reactions.
The model file names no subsystems; reactions are grouped by the subsystem or pathway that their identifiers have in BiGG, VMH, KEGG or MetaCyc, so a group may be only a fragment of its pathway.

- H2O + Phosphoenolpyruvate + D-Arabinose5-phosphate -> Phosphate + H+ + 3-Deoxy-D-manno-octulosonate8-phosphate in the cytosol. 2-Dehydro-3-deoxy-D-octonate-8-phosphate (EC 2.5.1.55, 4.1.2.16), no gene assigned.
- H2O + 3-Deoxy-D-manno-octulosonate8-phosphate -> Phosphate + H+ + KDO in the cytosol. 3-Deoxy-D-manno-octulosonate-8-phosphate 8-phosphohydrolase (EC 3.1.3.45), no gene assigned.
- CTP + KDO -> PPi + CMP-KDO in the cytosol. CTP:3-deoxy-D-manno-octulosonate cytidylyltransferase (EC 2.7.7.38), no gene assigned.
- UDP-2,3-bis(3-hydroxytetradecanoyl)glucosamine + Lipid X <-> UDP + Lipid A disaccharide in the cytosol. UDP-2,3-bis(3-hydroxytetradecanoyl)-beta-D-glucosamine:2,3-bis-(3- (EC 2.4.1.182), no gene assigned.
- Sedoheptulose7-phosphate <-> D-Glycero-D-manno-heptose7-phosphate in the cytosol. sedoheptulose 7-phosphate isomerase (EC 5.-.-.-), no gene assigned.
- H2O + D-Glycero-D-manno-heptose1-7-bisphosphate -> Phosphate + H+ + D-Glycero-D-manno-heptose1-phosphate in the cytosol. D-glycero-D-manno-heptose 1,7-bisphosphate phosphatase (EC 3.1.-.-), no gene assigned.
- UDP-N-acetylglucosamine + HMA -> UDP-3-O-(beta-hydroxymyristoyl)-N-acetylglucosamine + ACP in the cytosol. (R)-3-Hydroxytetradecanoly-[acyl-carrier-protein]:UDP-N-acetyl- (EC 2.3.1.129), no gene assigned.

Subsystem: Lipopolysaccharide biosynthesis